iCHO2441 (HamedRst/GEM-engine), a genome-scale metabolic model of an organism or community that the file does not name: subsystems with one or two reactions
The model file names no subsystems; reactions are grouped by the subsystem or pathway that their identifiers have in BiGG, VMH, KEGG or MetaCyc, so a group may be only a fragment of its pathway.

- O2 + proton + NADPH(-4) + Calcidiol; 25-Hydroxyvitamin D3 => H2O + Calcitriol; 1-alpha-25-Dihydroxyvitamin D3 + NADP(-3) in the cytosol. 1-alpha hydroxylation of 25-hydroxy vitamin D, encoded by 100751280 or 100751853 or 100773278.
Subsystem: VITAMIN D METABOLISM

- ATP(4-) + N-acetyl-D-glucosamine => proton + ADP(3-) + N-acetyl-D-glucosamine 6-phosphate(2-) in the cytosol. N-acetylglucosamine kinase (EC 2.7.1.59), encoded by 100758117.
Subsystem: Murein Recycling

- N-acetyl-D-glucosamine 6-phosphate(2-) <=> N-Acetyl-D-glucosamine 1-phosphate in the cytosol. phosphoacetylglucosamine mutase (EC 5.4.2.3), encoded by 100762575.
- UDP-N-acetyl-alpha-D-glucosamine(2-) <=> UDP-N-acetyl-D-galactosamine(2-) in the cytosol. UDP-N-acetylglucosamine 4-epimerase (EC 5.1.3.2, 5.1.3.7), encoded by 100759306.
Subsystem: Aminosugars metabolism

- CO2 + 5-amino-1-(5-phospho-D-ribosyl)imidazole <=> proton + 5-amino-1-(5-phospho-D-ribosyl)imidazole-4-carboxylate in the cytosol. phosphoribosylaminoimidazole carboxylase (EC 4.1.1.21), encoded by 100758991.
Subsystem: IMP Biosynthesis

- H2O + cis-beta-D-Glucosyl-2-hydroxycinnamate => proton + D-glucose + cis-2-coumarate in the cytosol. beta-D-Glucosyl-2-coumarinate glucohydrolase (EC 3.2.1.21), no gene assigned.
- O2 + 2 trans-4-coumarate => 2 trans-caffeate in the cytosol. 4-Coumarate:oxygen oxidoreductase, encoded by 100752294.
Subsystem: Stilbene, coumarine and lignin biosynthesis

- Biotin [cytosol] => Biotin [extracellular space]. release of biotin across the basolatral membrane, no gene assigned.
- (R)-Pantothenate [extracellular space] <=> (R)-Pantothenate [cytosol]. Transport of (R)-Pantothenate, no gene assigned.
Subsystem: Transport of unknown mechanism

- proton + NADH(2-) + 2 Aquacob(III)alamin => 2 H2O + NAD(1-) + 2 Cob(II)alamin in the cytosol. NADH:cob(III)alamine oxidoreductase (EC 1.16.1.3), no gene assigned.
- proton + ATP(4-) + Cob(I)alamin => adenosylcobalamin + triphosphate(4-) in the mitochondrion. cob(I)alamin adenosyltransferase, mitochondrial (EC 2.5.1.17), encoded by 100751940.
Subsystem: Vitamin B12 metabolism

- O2 + H2O + D-argininium(1+) => Hydrogen peroxide + Ammonium + 5-guanidino-2-oxopentanoic acid in the peroxisome. D-arginine oxidase, perixosomal (EC 1.4.3.3), encoded by 100689280.
- O2 + H2O + D-ornithinium(1+) => Hydrogen peroxide + Ammonium + 5-amino-2-oxopentanoic acid in the peroxisome. D-ornithine oxidase, perixosomal (EC 1.4.3.3), encoded by 100689280.
Subsystem: D-arg and D-orn metabolism

- ATP(4-) + glycerone, dihydroxyacetone => proton + ADP(3-) + Dihydroxyacetone phosphate in the cytosol. dihydroxyacetone kinase (EC 2.7.1.29), encoded by 100765605.
Subsystem: Glycerolipid metabolism

- ubiquinone-10 [mitochondrion] + (S)-dihydroorotate; (S)-4,5-dihydroorotate [cytosol] => Ubiquinol-10 [mitochondrion] + Orotate [cytosol]. dihydoorotic acid dehydrogenase (quinone10), encoded by 100756632.
Subsystem: Pyrimidine Biosynthesis

- H2O + Dimethylarginine <=> proton + L-citrulline + Dimethylamine in the cytosol. Dimethylarginine Dimethylaminohydrolase, encoded by 100761676 or 100767722.
Subsystem: AMINO ACID DERIVATIVE

- CTP + Dolichol => proton + CDP + dolichyl phosphate(2-) in the cytosol. Dolichol kinase (EC 2.7.1.108), encoded by 100768385.
Subsystem: Glycoprotein Metabolism

- 7 Isopentenyl diphosphate + Farnesyl diphosphate => 7 Diphosphate(3-) + all trans Decaprenyl diphosphate in the cytosol. decaprenyl-diphosphate synthase (EC 2.5.1.91), encoded by 100772754 and 100768592.
Subsystem: Polyprenyl Metabolism

- ATP(4-) + dTMP => ADP(3-) + dTDP in the mitochondrion. dTMP kinase in mitochondria (EC 2.7.4.12, 2.7.4.13, 2.7.4.9), encoded by 100755252.
- Uridine + dUTP <=> proton + dUDP + UMP(2-) in the cytosol. dUTP:uridine 5-phosphotransferase Pyrimidine metabolism EC:2.7.1.48, encoded by 100760992 or 100754740 or 100763963.
Subsystem: Pyrimidine synthesis

- H2O + Flavin adenine dinucleotide oxidized => 2 proton + AMP(2-) + FMN in the extracellular space. FAD diphosphatase (EC 3.6.1.18, 3.6.1.9), encoded by 100750518.
- H2O + NMN(-) => hydrogenphosphate + N-Ribosylnicotinamide in the cytosol. 5-Nucleotidase (dTMP) (EC 3.1.3.35, 3.1.3.5, 3.1.3.89), no gene assigned.
Subsystem: Vitamin B2 metabolism

- NAD(1-) + Formate => NADH(2-) + CO2 in the cytosol. formate dehydrogenase (EC 1.2.1.2), encoded by 100762089.
Subsystem: Methane metabolism

- O2 + 4 proton + 4 Fe2+ => 2 H2O + 4 Fe3+ in the cytosol. ferroxidase (EC 1.16.3.1), encoded by 100753849 or 100753439 or (100689102 and (100753846 or 100764157)).
- 4 proton + uroporphyrinogen I(8-) => 4 CO2 + coproporphyrinogen I(4-) in the extracellular space. Uroporphyrinogen decarboxylase (uroporphyrinogen I) (EC 4.1.1.37), no gene assigned.
Subsystem: Porphyrin and chlorophyll metabolism

- proton + NADPH(-4) + Glyoxylate; oxoethanoate => NADP(-3) + Glycolate; 2-Hydroxyethanoat in the cytosol. Glycolate dehydrogenase (NADP) (EC 1.1.1.79), encoded by 100752744.
- ATP(4-) + D-glycerate => proton + ADP(3-) + 3-Phospho-D-glycerate in the cytosol. glycerate kinase (EC 2.7.1.31), encoded by 100766079.
Subsystem: Glyoxylate Metabolism

- H2O + CO2 <=> carbonic acid in the cytosol. carboxylic acid dissociation, encoded by 100755419 or 100768750 or 100752607 or 100754196 or 100756257 or 100760390 or 100760677 or 100761433 or 100765172 or 100769849 or 100771949 or 100772227 or 100772435 or 100774549 or 100774844.
Subsystem: Nitrogen metabolism

- (3S)-3-hydroxy-3-methylglutaryl-CoA(5-) => acetoacetate + Acetyl-CoA in the cytosol. hydroxymethylglutaryl-CoA lyase (EC 4.1.3.4), encoded by 100763147.
Subsystem: Terpenoid backbone biosynthesis

- O2 + L-phenylalanine + 5,6,7,8-tetrahydrobiopterin => L-tyrosine + 4a-hydroxytetrahydrobiopterin in the cytosol. L-Phenylalanine,tetrahydrobiopterin:oxygen oxidoreductase (4-hydroxylating), encoded by 100774376.
Subsystem: Tyr, Phe, Trp Biosynthesis

- O2 + 2-Oxoglutarate + phytanoyl-CoA(4-) => CO2 + Succinate + 2-hydroxyphytanoyl-CoA(4-) in the peroxisome. Phytanoyl-CoA dioxygenase, peroxisomal (EC 1.14.11.18), encoded by 100774732.
Subsystem: Fatty acid oxidation, peroxisome

- ATP(4-) + (R)-Pantothenate => proton + ADP(3-) + D-4'-Phosphopantothenate in the mitochondrion. pantothenate kinase (mitochondrial) (EC 2.7.1.33), encoded by 100773397.
- ATP(4-) + L-cysteine + D-4'-Phosphopantothenate => proton + AMP(2-) + Diphosphate(3-) + N-((R)-4-Phosphopantothenoyl)-L-cysteine in the cytosol. phosphopantothenate-cysteine ligase (EC 6.3.2, 6.3.2.5), encoded by 100768962.
Subsystem: CoA Biosynthesis

- Hydrogen peroxide + methanol => 2 H2O + formaldehyde in the cytosol. Peroxidase (multiple substrates) (EC 1.11.1.21, 1.11.1.6, 1.11.1.7), encoded by 100754867 or 100751071.
Subsystem: Redox Metabolism

- ATP(4-) + proton + Pantetheine 4'-phosphate => Diphosphate(3-) + Dephospho-CoA in the cytosol. Phosphopantetheine adenylyltransferase (EC 2.7.7.3), encoded by 100757898.
Subsystem: COA SYNTHESIS

- ATP(4-) + Dephospho-CoA => proton + Coenzyme A + ADP(3-) in the mitochondrion. Dephospho-CoA kinase (mitochondrial) (EC 2.7.1.24), encoded by 100757898 or 100759055.
- ATP(4-) + pantetheine => proton + ADP(3-) + Pantetheine 4'-phosphate in the cytosol. ATP:pantetheine 4'-phosphotransferase (EC 2.7.1.33, 2.7.1.34), encoded by 100768771 or 100768798 or 100767141.
Subsystem: Pantothenate and CoA biosynthesis

- H2O + Reduced glutathione => L-cysteinylglycine + L-glutamate(1-) in the extracellular space. gamma-glutamyltranspeptidase (extracellular) (EC 3.4.19, 3.4.19.13), encoded by 100763802 or 100764088 or 100758668 or 100752303.
Subsystem: Amino acids and related molecules

- O2 + H2O + sulfite => Hydrogen peroxide + sulfate in the mitochondrion. sulfite oxidase, mitochondria (EC 1.8.3.1), encoded by 100768542.
Subsystem: Sulfur metabolism

- proton + pyruvate + lipoamide => CO2 + S-Acetyldihydrolipoamide in the mitochondrion. Pyruvate dehydrogenase (lipoamide) (EC 1.2.4.1), encoded by 100750352 and 100774853 and 100774878.
- Coenzyme A + S-Acetyldihydrolipoamide => Acetyl-CoA + dihydrolipoamide in the mitochondrion. Pyruvate dehydrogenase (dihydrolipoamide acetyltransferase) (EC 2.3.1.12, 2.3.1.168), encoded by 100773493.
Subsystem: Gluconeogenesis

- O2 + L-phenylalanine + 5,6,7,8-tetrahydrobiopterin => H2O + 6,7-dihydrobiopterin + L-tyrosine in the cytosol. L-Phenylalanine,tetrahydrobiopterin:oxygen oxidoreductase (4-hydroxylating) (EC 1.14.16.1, 1.14.16.4), encoded by 100774376.
Subsystem: Homogentisate Pathway

- UTP + Sedoheptulose 7-phosphate => proton + UDP + sedoheptulose 1,7-bisphosphate(4-) in the cytosol. Phosphofructokinase (s7p:UTP), encoded by 100751501 or 100762127 or 100754270.
Subsystem: Energy Production and Conversion

- H2O + Homocarnosine => 4-Aminobutanoate, GABA + L-histidine in the cytosol. alpha-Aminobutyryl histidine hydrolase (EC 3.4.13.18, 3.4.13.20, 3.4.13.3), encoded by 100761203.
Subsystem: Urea cycle and metabolism of amino groups

- H2O + dTTP <=> proton + hydrogenphosphate + dTDP in the extracellular space. nucleoside-triphosphatase (dTTP) (EC 3.6.1.39, 3.6.1.5), no gene assigned.
- Ammonium + ATP(4-) + UTP => 2 proton + ADP(3-) + hydrogenphosphate + CTP in the cytosol. CTP synthase (NH4) (EC 6.3.4.2), encoded by 100758964 or 100689101.
Subsystem: Nucleotide Metabolism

- H2O + NADP(-3) + betaine aldehyde <=> 2 proton + NADPH(-4) + glycine betaine in the cytosol. Betaine-aldehyde dehydrogenase (NADP) (EC 1.2.1.8), encoded by 100756509.
Subsystem: Alternate Carbon and Nitrogen source, Amines and Polyamines Metabolism

- proton + 3-methyl-2-oxopentanoate + lipoamide => CO2 + S-(2-Methylbutanoyl)-dihydrolipoamide in the mitochondrion. 3-Methyl-2-oxopentanoate:lipoamide oxidoreductase(decarboxylating and acceptor-2-methylpropanoylating) (EC 1.2.4.4), encoded by 100774277 and 100774234 and 107978331.
Subsystem: Lipid Metabolism

- O2 + H2O + spermine(4+) => Hydrogen peroxide + beta-Aminopropion aldehyde + Spermidine in the cytosol. Spermine oxidase, encoded by 100763379.
Subsystem: SPERMINE DEGRADATION

- proton + UDP-alpha-D-glucuronate(3-) => CO2 + UDP-alpha-D-xylose(2-) in the Golgi apparatus. UDP-D-glucuronate decarboxylase, Golgi apparatus (EC 4.1.1.35), encoded by 100763471.
Subsystem: Nucleotide sugar metabolism

- NADP(-3) + xylitol => proton + NADPH(-4) + aldehydo-D-xylose in the cytosol. xylitol reductase (EC 1.1.1.21, 1.1.1.307), encoded by 100751272 or 100689318.
Subsystem: Xylose Metabolism

- NAD(1-) + ATP(4-) => proton + NADP(-3) + ADP(3-) in the mitochondrion. NAD kinase, mitochondrial (EC 2.7.1.23), encoded by 100773611.
Subsystem: NAD Biosynthesis

- Acetyl-CoA + acyl carrier protein => Coenzyme A + Acetyl-ACP in the mitochondrion. Acetyl-CoA ACP transacylase (EC 2.3.1.-, 2.3.1.179, 2.3.1.180), encoded by 100770744.
Subsystem: Fatty acid biosynthesis

- proton + NADH(2-) + O2 + adrenyl CoA; 7Z,10Z,13Z,16Z-docosatetraenoyl CoA => NAD(1-) + 2 H2O + docosa-4,7,10,13,16-pentaenoyl coenzyme A in the endoplasmic reticulum. fatty acyl-CoA desaturase (n-C22:4CoA -> n-C22:5CoA), encoded by 100757464 or 100757171.
- proton + NADH(2-) + O2 + clupanodonyl CoA; all-cis-7,10,13,16,19-docosapentaenoyl-CoA => NAD(1-) + 2 H2O + Cervonyl CoA in the endoplasmic reticulum. fatty acyl-CoA desaturase (n-C22:5CoA -> n-C22:6CoA), encoded by 100757464 or 100757171.
Subsystem: Fatty acid elongation